NT5004 (franciscozorrilla/melanie_screen_GEMs): Starch metabolism
Organism: an organism or community that the file does not name
3 reactions and 2 genes.
The model file names no subsystems; reactions are grouped by the subsystem or pathway that their identifiers have in BiGG, VMH, KEGG or MetaCyc, so a group may be only a fragment of its pathway.

1. Starch hydrolysis by alpha-1,4-amylase and alpha-1,6 pullulanase
   499 H2O + Starch n=1200 repeat units (300 repeat units amylose, 900 repeat units amylopectin, corresponds to potatoe starch) → 100 D-Glucose + 100 Maltose + 300 Maltotriose  (extracellular space)
   Genes: NZ_CP040530_1_1585 and NZ_CP040530_1_2598

2. Amylose hydrolysis by alpha-1,4-amylase
   199 H2O + Amylose (n=300 repeat units, alpha-1,4-glc) → 100 D-Glucose + 100 Maltose  (extracellular space)
   Genes: NZ_CP040530_1_1585

3. Pullulane hydrolysis by alpha-1,6 pullulanase and ?
   399 H2O + Pullulan (n=1200 repeat units, alpha-1,4 and alph-1,6 bounds) → 400 Maltotriose  (extracellular space)
   Genes: NZ_CP040530_1_2598